GCA_003479805.1 (dienerlab/2026_strain_course): sulfolactate degradation III
Organism: an organism or community that the file does not name
7 reactions and 2 genes.

- 2-Oxoglutarate + L-Aspartate <=> L-Glutamate + Oxaloacetate in the cytosol. L-Aspartate:2-oxoglutarate aminotransferase (EC 2.6.1.1, 2.6.1.57, 2.6.1.27), encoded by QUHV01000001_1_231 or QUHV01000001_1_54. KEGG R00355; MetaNetX MNXR96079.
- 2-Oxoglutarate + L-Phenylalanine <=> L-Glutamate + Phenylpyruvate in the cytosol. L-Phenylalanine:2-oxoglutarate aminotransferase (EC 2.6.1.1, 2.6.1.57, 2.6.1.27), encoded by QUHV01000001_1_231 or QUHV01000001_1_54. MetaNetX MNXR102631.
- 2-Oxoglutarate + L-Tyrosine <=> L-Glutamate + p-hydroxyphenylpyruvate in the cytosol. L-Tyrosine:2-oxoglutarate aminotransferase (EC 2.6.1.1, 2.6.1.57, 2.6.1.27), encoded by QUHV01000001_1_231 or QUHV01000001_1_54. KEGG R00734; MetaNetX MNXR105000.
- 2-Oxoglutarate + L-Cysteine <=> L-Glutamate + Mercaptopyruvate in the cytosol. L-Cysteine:2-oxoglutarate aminotransferase (EC 2.6.1.1, 2.6.1.57, 2.6.1.27), encoded by QUHV01000001_1_231 or QUHV01000001_1_54. KEGG R00895, R00896; MetaNetX MNXR96990.
- 2-Oxoglutarate + L-Cysteate <=> L-Glutamate + 3-Sulfopyruvate in the cytosol. L-Cysteate:2-oxoglutarate aminotransferase (EC 2.6.1.1, 2.6.1.57, 2.6.1.27), encoded by QUHV01000001_1_231 or QUHV01000001_1_54. KEGG R02433; MetaNetX MNXR95161.
- 2-Oxoglutarate + 3-Sulfinoalanine <=> L-Glutamate + 3-Sulfinopyruvate in the cytosol. 3-Sulfino-L-alanine:2-oxoglutarate aminotransferase (EC 2.6.1.1, 2.6.1.57, 2.6.1.27), encoded by QUHV01000001_1_231 or QUHV01000001_1_54. KEGG R02619; MetaNetX MNXR107620.
- 2-Oxoglutarate + (2S,4R)-2-amino-4-hydroxypentanedioate <=> L-Glutamate + (2R)-2-hydroxy-4-oxopentanedioate in the cytosol. L-erythro-4-Hydroxyglutamate:2-oxoglutarate aminotransferase (EC 2.6.1.1, 2.6.1.57, 2.6.1.27), encoded by QUHV01000001_1_231 or QUHV01000001_1_54.

Genes: QUHV01000001_1_231, QUHV01000001_1_54